Cardiolipin Biosynthesis CL(12:0/14:0/i-18:0/a-25:0) (PW191941)

Organism: Homo sapiens
Category: Metabolic

Description
Cardiolipin (CL) is an important component of the inner mitochondrial membrane where it constitutes about 20% of the total lipid composition. It is essential for the optimal function of numerous enzymes that are involved in mitochondrial energy metabolism (Wikipedia). Cardiolipin biosynthesis occurs mainly in the mitochondria, but there also exists an alternative synthesis route for CDP-diacylglycerol that takes place in the endoplasmic reticulum. This second route may supplement this pathway. All membrane-localized enzymes are coloured dark green in the image. First, dihydroxyacetone phosphate (or glycerone phosphate) from glycolysis is used by the cytosolic enzyme glycerol-3-phosphate dehydrogenase [NAD(+)] to synthesize sn-glycerol 3-phosphate. Second, the mitochondrial outer membrane enzyme glycerol-3-phosphate acyltransferase esterifies an acyl-group to the sn-1 position of sn-glycerol 3-phosphate to form 1-acyl-sn-glycerol 3-phosphate (lysophosphatidic acid or LPA). Third, the enzyme 1-acyl-sn-glycerol-3-phosphate acyltransferase converts LPA into phosphatidic acid (PA or 1,2-diacyl-sn-glycerol 3-phosphate) by esterifying an acyl-group to the sn-2 position of the glycerol backbone. PA is then transferred to the inner mitochondrial membrane to continue cardiolipin synthesis. Fourth, magnesium-dependent phosphatidate cytidylyltransferase catalyzes the conversion of PA into CDP-diacylglycerol. Fifth, CDP-diacylglycerol--glycerol-3-phosphate 3-phosphatidyltransferase synthesizes phosphatidylglycerophosphate (PGP). Sixth, phosphatidylglycerophosphatase and protein-tyrosine phosphatase dephosphorylates PGP to form phosphatidylglycerol (PG). Last, cardiolipin synthase catalyzes the synthesis of cardiolipin by transferring a phosphatidyl group from a second CDP-diacylglycerol to PG. It requires a divalent metal cation cofactor.

Reactions among these elements
1. Dihydroxyacetone phosphate + NADH => Glycerol 3-phosphate + NAD; enzyme: Glycerol-3-phosphate dehydrogenase [NAD(+)], cytoplasmic (GPD1)
2. Lauroyl-CoA + Glycerol 3-phosphate => Coenzyme A + LysoPA(12:0/0:0); enzyme: Glycerol-3-phosphate acyltransferase (GPAM), glycerol-3-phosphate acyltransferase

Proteins
Glycerol-3-phosphate dehydrogenase [NAD(+)], cytoplasmic (GPD1, P21695); 1-Acyl-sn-glycerol-3-phosphate acyltransferase epsilon (AGPAT5, Q9NUQ2); Phosphatidate cytidylyltransferase 2 (CDS2, O95674); CDP-diacylglycerol--glycerol-3-phosphate 3-phosphatidyltransferase, mitochondrial (PGS1, Q32NB8); Phosphatidylglycerophosphatase and protein-tyrosine phosphatase 1 (PTPMT1, Q8WUK0); Cardiolipin synthase (CRLS1, Q9UJA2); Glycerol-3-phosphate acyltransferase

Genes in the diagram
GPAM

Metabolites
CDP-DG(12:0/14:0); CDP-DG(i-18:0/a-25:0); Coenzyme A; Cytidine monophosphate; Cytidine triphosphate; Dihydroxyacetone phosphate; Glycerol 3-phosphate; Hydrogen Ion; Lauroyl-CoA; LysoPA(12:0/0:0); NAD; NADH; PA(12:0/14:0); PG(16:0/16:0); PGP(12:0/14:0); Phosphate; Pyrophosphate; Tetradecanoyl-CoA ; Water

References
PMID 16678169, PMID 21173190, PMID 22409430, PMID 18238778